Glutathione metabolism in Saccharomyces cerevisiae S288C
Subsystem of Model Exported from COBRA Toolbox (hongzhonglu/yeast_GEM_multi_omics_analysis), a genome-scale metabolic model of Saccharomyces cerevisiae S288C. It holds 9 reactions and 17 genes.

1. glutathione peridoxase
   2 glutathione + hydrogen peroxide → glutathione disulfide + 2 H2O  (cytoplasm)
   Genes: URE2 [YNL229C] or GPX2 [YBR244W] or GRX1 [YCL035C] or GRX2 [YDR513W] or HYR1 [YIR037W] or GPX1 [YKL026C]
   Note: rxnDirection curated (PR #227)

2. hydrogen peroxide reductase (thioredoxin)
   H+ + hydrogen peroxide + TRX1 → 2 H2O + TRX1 disulphide  (cytoplasm)
   Genes: (TRX2 [YGR209C] and AHP1 [YLR109W]) or (TRX1 [YLR043C] and AHP1 [YLR109W])
   Note: MetaNetX ID curated (PR #220) | model.S(608,437) curated (PR #222)

3. thioredoxin
   H+ + hydrogen peroxide + TRX1 → 2 H2O + TRX1 disulphide  (cytoplasm)
   Genes: (TRX2 [YGR209C] and DOT5 [YIL010W]) or (DOT5 [YIL010W] and TRX1 [YLR043C])
   Note: MetaNetX ID curated (PR #220) | model.S(607,795) curated (PR #222)

4. thioredoxin reductase (NADPH)
   NADPH + TRX1 disulphide → NADP(+) + TRX1  (cytoplasm)
   Genes: (TRR1 [YDR353W] and TRX2 [YGR209C]) or (TRR1 [YDR353W] and TRX1 [YLR043C]) or TRR1 [YDR353W]
   Note: alternative MetaNetX ID MNXR137353 (PR #220) | model.S(601,796) curated (PR #222)

5. Glutathione-specific gamma-glutamylcyclotransferase (Gamma-GCG) (EC 4.3.2.-)
   glutathione → L-cysteinylglycine + 5-oxo-L-proline  (cytoplasm)
   Genes: GCG1 [YER163C]
   Note: added after new annotation (PR #142)

6. L-cysteinylglycine dipeptidase
   H2O + L-cysteinylglycine ⇌ L-cysteine + L-glycine  (cytoplasm)
   Genes: DUG1 [YFR044C]
   Note: added after new annotation (PR #142)

7. Cys-Gly metallodipeptidase DUG1 (EC 3.4.13.-) (Deficient in utilization of glutathione protein 1) (GSH degradosomal complex subunit DUG1)
   H2O + R-S-Cysteinylglycine ⇌ L-glycine + S-Substituted L-cysteine  (cytoplasm)
   Genes: DUG1 [YFR044C]
   Note: added after new annotation (PR #142)

8. Glutathione S-transferase 1 (EC 2.5.1.18) (GST-I)
   glutathione + RX ⇌ HX + R-S-glutathione  (cytoplasm)
   Genes: GTO3 [YMR251W] or ECM4 [YKR076W]
   Note: added after new annotation (PR #142) | MetaNetX ID curated (PR #220)

9. S-adenosylmethioninamine:cadaverine 3-aminopropyltransferase
   S-adenosylmethioninamine + cadaverine → 5'-S-methyl-5'-thioadenosine + H+ + aminopropylcadaverine  (cytoplasm)
   Genes: SPE3 [YPR069C] or SPE4 [YLR146C]
   Note: New rxns from databases curation (PR #304)

Genes: URE2, GPX2, GRX1, GRX2, HYR1, GPX1, TRX2, AHP1, TRX1, DOT5, TRR1, GCG1, GTO3, ECM4, DUG1, SPE3, SPE4